SRR9275104.asm1 (Gibbons-Lab/2021_microbiome_course_data): Lipid Metabolism
Organism: an organism or community that the file does not name
8 reactions and 4 genes.
The model file names no subsystems; reactions are grouped by the subsystem or pathway that their identifiers have in BiGG, VMH, KEGG or MetaCyc, so a group may be only a fragment of its pathway.

1. Alkaline phosphatase
   Dihydroxyacetone phosphate + H2O → Dihydroxyacetone + Phosphate  (cytosol)
   Genes: k141_36_39

2. Transport by Glut-5 Transporter into Extracellular Space
   D-Glucarate [extracellular space] ⇌ D-Glucarate [cytosol]

3. Glycerate kinase
   ATP + (R)-Glycerate → 3-Phospho-D-glycerate + ADP + H+  (cytosol)
   Genes: k141_34_38

4. Glycerophosphodiester phosphodiesterase (Glycerophosphocholine)
   Sn-Glycero-3-phosphocholine + H2O → Choline + Glycerol 3-phosphate + H+  (extracellular space)
   Genes: k141_26_26

5. Glycerophosphodiester phosphodiesterase (Glycerophosphoethanolamine)
   Glycerophosphoglycerol + H2O → Glycerol 3-phosphate + Glycerol + H+  (extracellular space)
   Genes: k141_26_26

6. Glycerophosphodiester phosphodiesterase (Glycerophosphoserine)
   Glycerophosphoserine + H2O → Glycerol 3-phosphate + H+ + L-Serine  (extracellular space)
   Genes: k141_26_26

7. Glycerophosphodiester phosphodiesterase (Glycerophosphoglycerol)
   Glycerophosphoglycerol [extracellular space] + H2O [cytosol] → Glycerol 3-phosphate [cytosol] + Glycerol [cytosol] + H+ [cytosol]
   Genes: k141_26_26

8. NAD diphosphatase, peroxisomal
   H2O + NAD+ ⇌ AMP + NMN + 2 H+  (cytosol)
   Genes: k141_54_175